AGORA2 Enterococcus faecalis D173: Citric acid cycle
Organism: Enterococcus faecalis D173
4 reactions and 6 genes.

1. Citrate Lyase (CITL), EC 4.1.3.6
   Citrate → Acetate + Oxaloacetate  (cytosol)
   Genes: WOS_RS03955 or WOS_RS03950 or WOS_RS03960

2. Malate Dehydrogenase (MDH), EC 1.1.1.299, 1.1.1.37
   L-malate + NAD+ ⇌ H+ + NADH + Oxaloacetate  (cytosol)
   Genes: 1169310.3.287_38.peg or 1169310.3.517_38.peg

3. fumarate reductase (FRD7), EC 1.3.99.1
   Fumarate + Ubiquinol-8 → Ubiquinone-8 + Succinate  (cytosol)

4. succinate dehydrogenase (SUCD1), EC 1.3.5.2
   FAD + Succinate ⇌ FADH2 + Fumarate  (cytosol)
   Genes: WOS_RS14145

Genes: WOS_RS03955, WOS_RS03950, WOS_RS03960, 1169310.3.287_38.peg, 1169310.3.517_38.peg, WOS_RS14145